A KEGG organism pathway
Organism: Salmonella enterica subsp. enterica serovar Typhimurium 14028S (Prokaryotes > Bacteria > Enterobacteria > Salmonella)
Projected from a reference pathway through KEGG orthologs, so not all of it need apply to this organism.

Reaction sequence 1:
1. 3,4-Dihydroxyphenylacetate <=> 2-Hydroxy-5-carboxymethylmuconate semialdehyde. 3,4-Dihydroxyphenylacetate + Oxygen <=> 2-Hydroxy-5-carboxymethylmuconate semialdehyde (R03303, EC 1.13.11.15). Catalysed by 3,4-dihydroxyphenylacetate 2,3-dioxygenase: hpaD (STM14_1252).
2. 2-Hydroxy-5-carboxymethylmuconate semialdehyde <=> 5-Carboxymethyl-2-hydroxymuconate. 2-Hydroxy-5-carboxymethylmuconate semialdehyde + NAD+ + H2O <=> 5-Carboxymethyl-2-hydroxymuconate + NADH + H+ (R04418, EC 1.2.1.60). Catalysed by 5-carboxymethyl-2-hydroxymuconic-semialdehyde dehydrogenase: hpaE (STM14_1251).
3. 5-Carboxymethyl-2-hydroxymuconate <=> 5-Carboxy-2-oxohept-3-enedioate (R04379, EC 5.3.3.10). Catalysed by 5-carboxymethyl-2-hydroxymuconate isomerase: hpaF (STM14_1253).
4. 5-Carboxy-2-oxohept-3-enedioate => 2-Hydroxyhepta-2,4-dienedioate. 5-Carboxy-2-oxohept-3-enedioate <=> 2-Hydroxyhepta-2,4-dienedioate + CO2 (R04380, EC 4.1.1.68). Catalysed by 5-oxopent-3-ene-1,2,5-tricarboxylate decarboxylase / 2-hydroxyhepta-2,4-diene-1,7-dioate isomerase: hpaG (STM14_1250).
5. 2-Hydroxyhepta-2,4-dienedioate <=> 2-Oxohept-3-enedioate. 2-Oxohept-3-enedioate <=> 2-Hydroxyhepta-2,4-dienedioate (R04134, EC 5.3.3.-). Catalysed by 5-oxopent-3-ene-1,2,5-tricarboxylate decarboxylase / 2-hydroxyhepta-2,4-diene-1,7-dioate isomerase: hpaG.

Further reactions:
  L-Tyrosine <=> 3-(4-Hydroxyphenyl)pyruvate. L-Tyrosine + 2-Oxoglutarate <=> 3-(4-Hydroxyphenyl)pyruvate + L-Glutamate (R00734, EC 2.6.1.1, 2.6.1.57, 2.6.1.9). Catalysed by aspartate aminotransferase: aspC (STM14_1128); histidinol-phosphate aminotransferase: hisC (STM14_2567); aromatic-amino-acid transaminase: tyrB (STM14_5106).
  4-Maleylacetoacetate <=> 4-Fumarylacetoacetate (R03181, EC 5.2.1.2). Catalysed by maleylacetoacetate isomerase: STM14_2683.
  3,4-Dihydroxyphenylacetaldehyde => 3,4-Dihydroxyphenylacetate. 3,4-Dihydroxyphenylacetaldehyde + NAD+ + H2O <=> 3,4-Dihydroxyphenylacetate + NADH + H+ (R03300, EC 1.2.1.39). Catalysed by phenylacetaldehyde dehydrogenase: STM14_3782.
  4-Hydroxyphenylacetaldehyde <=> 4-Hydroxyphenylacetate. 4-Hydroxyphenylacetaldehyde + NAD+ + H2O <=> 4-Hydroxyphenylacetate + NADH + H+ (R02695, EC 1.2.1.39). Catalysed by phenylacetaldehyde dehydrogenase: STM14_3782.
  2,5-Dihydroxybenzoate => Maleylpyruvate. 2,5-Dihydroxybenzoate + Oxygen <=> Maleylpyruvate (R02656, EC 1.13.11.4). Catalysed by gentisate 1,2-dioxygenase: STM14_2685.
  3-Fumarylpyruvate => Pyruvate + Fumarate. 3-Fumarylpyruvate + H2O <=> Fumarate + Pyruvate (R01085, EC 3.7.1.20). Catalysed by fumarylpyruvate hydrolase: STM14_2684.
  4-Hydroxyphenylacetate => 3,4-Dihydroxyphenylacetate. 4-Hydroxyphenylacetate + Oxygen + NADH + H+ <=> 3,4-Dihydroxyphenylacetate + NAD+ + H2O (R02698, EC 1.14.14.9). Catalysed by 4-hydroxyphenylacetate 3-monooxygenase: hpaB (STM14_1247); flavin reductase (NADH): hpaC (STM14_1246).
  2-Hydroxyhepta-2,4-dienedioate => 2,4-Dihydroxyhept-2-enedioate. 2-Hydroxyhepta-2,4-dienedioate + H2O <=> 2,4-Dihydroxyhept-2-enedioate (R06897, EC 4.2.1.-). Catalysed by 2-oxo-hept-3-ene-1,7-dioate hydratase: hpaH (STM14_1255).
  2,4-Dihydroxyhept-2-enedioate => Succinate semialdehyde. Succinate semialdehyde + Pyruvate <=> 2,4-Dihydroxyhept-2-enedioate (R01647, EC 4.1.2.52). Catalysed by 4-hydroxy-2-oxoheptanedioate aldolase: hpaI (STM14_1256).
  Succinate semialdehyde => Succinate. Succinate semialdehyde + NAD+ + H2O <=> Succinate + NADH + H+ (R00713, EC 1.2.1.16). Catalysed by succinate-semialdehyde dehydrogenase / glutarate-semialdehyde dehydrogenase: gabD (STM14_3367), STM14_5430.
  Succinate semialdehyde => Succinate. Succinate semialdehyde + NADP+ + H2O <=> Succinate + NADPH + H+ (R00714, EC 1.2.1.16, 1.2.1.79). Catalysed by succinate-semialdehyde dehydrogenase / glutarate-semialdehyde dehydrogenase: gabD, STM14_5430.
  2-Oxohept-3-enedioate => 2,4-Dihydroxyhept-2-enedioate. 2-Oxohept-3-enedioate + H2O <=> 2,4-Dihydroxyhept-2-enedioate (R04132, EC 4.2.1.-). Catalysed by 2-oxo-hept-3-ene-1,7-dioate hydratase: hpaH.
  3-Hydroxyphenylacetate => 3,4-Dihydroxyphenylacetate. 3-Hydroxyphenylacetate + Oxygen + NADH + H+ <=> 3,4-Dihydroxyphenylacetate + NAD+ + H2O (R03299, EC 1.14.14.9). Catalysed by 4-hydroxyphenylacetate 3-monooxygenase: hpaB; flavin reductase (NADH): hpaC.
  3,4-Dihydroxyphenylethyleneglycol <=> 3,4-Dihydroxymandelaldehyde. 3,4-Dihydroxyphenylethyleneglycol + NAD+ <=> 3,4-Dihydroxymandelaldehyde + NADH + H+ (R04880, EC 1.1.1.1). Catalysed by alcohol dehydrogenase: STM14_4863; S-(hydroxymethyl)glutathione dehydrogenase / alcohol dehydrogenase: STM14_1968; acetaldehyde dehydrogenase / alcohol dehydrogenase: adhE (STM14_2113); alcohol dehydrogenase, propanol-preferring: adhP (STM14_1891).

The pathway described above: Tyrosine metabolism - Salmonella enterica subsp. enterica serovar Typhimurium 14028S
KEGG pathway seo00350
Class: Metabolism > Amino acid metabolism

Modules complete in this genome:
  Homoprotocatechuate degradation, homoprotocatechuate => 2-oxohept-3-enedioate (M00533)
